One subsystem of AGORA2 Bifidobacterium animalis subsp lactis BS 01, a genome-scale metabolic model of Bifidobacterium animalis subsp lactis BS 01, version 2.01: 12 reactions and 21 genes.

1. D-Fructose 1-Phosphate D-Glyceraldehyde-3-Phosphate-Lyase, EC 4.1.2.13
   D-Fructose 1-phosphate <=> Dihydroxyacetone phosphate + D-Glyceraldehyde  (cytosol)
   Genes: FEM_RS00845
   Rhea 30854; KEGG R02568; MetaNetX MNXR99460

2. Rhamnulose-1-phosphate aldolase, EC 4.1.2.19
   L-Rhamnulose 1-phosphate <=> Dihydroxyacetone phosphate + (S)-lactaldehyde  (cytosol)
   Genes: FEM_RS05010
   MetaNetX MNXR84117

3. Fructose-2, 6-Bisphosphate 2-Phosphatase, EC 3.1.3.46
   beta-D-fructofuranose 2,6-bisphosphate(4-) + Water => D-Fructose 6-phosphate + hydrogenphosphate  (cytosol)
   Genes: FEM_RS02520 or WP_004268732.1
   KEGG R02731; MetaNetX MNXR99466

4. ADP:D-fructose-6-phosphate 1-phosphotransferase
   ADP + D-Fructose 6-phosphate <=> AMP + D-Fructose 1,6-bisphosphate + proton  (cytosol)
   Genes: WP_004219087.1 or FEM_RS07640

5. D-Fructose-6-phosphate D-erythrose-4-phosphate-lyase, EC 4.1.2.22
   D-Fructose 6-phosphate + hydrogenphosphate => Acetyl phosphate + D-Erythrose 4-phosphate + Water  (cytosol)
   Genes: FEM_RS05010
   MetaNetX MNXR84793

6. Mannose-6-Phosphate Isomerase, EC 5.3.1.8
   D-Mannose 6-phosphate <=> D-Fructose 6-phosphate  (cytosol)
   Genes: FEM_RS02445 or WP_004268703.1
   KEGG R01819; MetaNetX MNXR101382

7. mannose-1-phosphate guanylyltransferase, EC 2.7.7.13
   GTP + proton + D-Mannose 1-phosphate => GDP-alpha-D-mannose(2-) + Diphosphate  (cytosol)
   Genes: WP_004268403.1 or WP_004268403.1
   Rhea 15232; KEGG R00885; MetaNetX MNXR101375

8. Mannose-1-Phosphate Guanylyltransferase (GDP), EC 2.7.7.22
   GDP + proton + D-Mannose 1-phosphate => GDP-alpha-D-mannose(2-) + hydrogenphosphate  (cytosol)
   Genes: FEM_RS01665 or FEM_RS01665
   Rhea 12908; KEGG R00883; MetaNetX MNXR101376

9. Alpha-galactosidase (EC 3.2.1.22)
   Water + mannotriose (beta-1,4) <=> D-Galactose + Melibiose  (cytosol)
   Genes: WP_014482450.1 or WP_004218969.1 or FEM_RS07805 or WP_004219242.1 or FEM_RS00065
   MetaNetX MNXR79744

10. salicylaldehyde:NAD+ oxidoreductase
   Water + Nicotinamide adenine dinucleotide + Salicylaldehyde <=> 2 proton + Nicotinamide adenine dinucleotide - reduced + Salicylic acid, o-Hydroxybenzoic acid  (cytosol)
   Genes: WP_004218522.1 or FEM_RS01280

11. xylose isomerase, EC 5.3.1.5
   D-glucose <=> D-Fructose  (cytosol)
   Genes: (FEM_RS02755 or WP_004219358.1) or (WP_004268405.1 or FEM_RS01670)
   MetaNetX MNXR93649

12. Hexokinase (D-Fructose:ATP), EC 2.7.1.1, 2.7.1.4
   ATP + D-Fructose => ADP + D-Fructose 6-phosphate + proton  (cytosol)
   KEGG R00867; MetaNetX MNXR100614

Genes: WP_004219087.1, FEM_RS07640, FEM_RS05010, FEM_RS00845, FEM_RS02520, WP_004268732.1, WP_004268403.1, FEM_RS01665, FEM_RS02445, WP_004268703.1, WP_014482450.1, WP_004218969.1, FEM_RS07805, WP_004219242.1, FEM_RS00065, WP_004218522.1, FEM_RS01280, FEM_RS02755, WP_004219358.1, WP_004268405.1, FEM_RS01670

Subsystem: Fructose and mannose metabolism